# Pyrimidine metabolism - Rhodococcus sp. RDE2
KEGG pathway rhrd00240
Organism: Rhodococcus sp. RDE2 (Prokaryotes > Bacteria > Actinomycetota > Rhodococcus)
The steps and any description are KEGG's general ones. This genome's genes are matched to them by orthology.
Only part of this genome's gene assignments is listed here.
Class: Metabolism > Nucleotide metabolism

[Pyrimidine deoxyribonucleotide biosynthesis, UDP => dTTP (module M00938, complete in this genome)]
Step 1: UDP => dUDP. dUDP + Thioredoxin disulfide + H2O <=> Thioredoxin + UDP (R02018, EC 1.17.4.1). Catalysed by ribonucleoside-diphosphate reductase alpha chain: nrdE2 (RDE2_32230), nrdA (RDE2_38960).
Step 2: dUDP <=> dUTP. ATP + dUDP <=> ADP + dUTP (R02331, EC 2.7.4.6). Catalysed by nucleoside-diphosphate kinase: ndk (RDE2_18630).
Step 3: dUTP => dUMP. dUTP + H2O <=> dUMP + Diphosphate (R02100, EC 3.6.1.23). Catalysed by dUTP diphosphatase: dut (RDE2_20830).
Step 4: dUMP => dTMP. 5,10-Methylenetetrahydrofolate + dUMP + NADPH + H+ <=> Tetrahydrofolate + dTMP + NADP+ (R06613, EC 2.1.1.148). Catalysed by thymidylate synthase (FAD): thyX (RDE2_20070).
Step 5: dTMP => dTDP. ATP + dTMP <=> ADP + dTDP (R02094, EC 2.7.4.9). Catalysed by dTMP kinase: tmk (RDE2_33420).
Step 6: dTDP <=> dTTP. ATP + dTDP <=> ADP + dTTP (R02093, EC 2.7.4.6). Catalysed by nucleoside-diphosphate kinase: ndk.

[Pyrimidine ribonucleotide biosynthesis, UMP => UDP/UTP,CDP/CTP (module M00052, complete in this genome)]
Step 1: UMP <=> UDP. ATP + UMP <=> ADP + UDP (R00158, EC 2.7.4.22). Catalysed by uridylate kinase: pyrH (RDE2_19410).
Step 2: UDP <=> UTP. ATP + UDP <=> ADP + UTP (R00156, EC 2.7.4.6). Catalysed by nucleoside-diphosphate kinase: ndk.
Step 3: UTP => CTP. ATP + UTP + Ammonia <=> ADP + Orthophosphate + CTP (R00571, EC 6.3.4.2). Catalysed by CTP synthase: pyrG (RDE2_27430). Alternatively: ATP + UTP + L-Glutamine + H2O <=> ADP + Orthophosphate + CTP + L-Glutamate (R00573, EC 6.3.4.2). Catalysed by CTP synthase: pyrG.
Step 4: CTP <=> CDP. ATP + CDP <=> ADP + CTP (R00570, EC 2.7.4.6). Catalysed by nucleoside-diphosphate kinase: ndk.

[De novo pyrimidine biosynthesis, glutamine (+ PRPP) => UMP (module M00051, partly present)]
Step 1: L-Glutamine => Carbamoyl phosphate. 2 ATP + L-Glutamine + HCO3- + H2O <=> 2 ADP + Orthophosphate + L-Glutamate + Carbamoyl phosphate (R00575, EC 6.3.5.5). Catalysed by carbamoyl-phosphate synthase large subunit: carB (RDE2_21860); carbamoyl-phosphate synthase small subunit: carA (RDE2_21850).
Step 2: Carbamoyl phosphate => N-Carbamoyl-L-aspartate. Carbamoyl phosphate + L-Aspartate <=> Orthophosphate + N-Carbamoyl-L-aspartate (R01397, EC 2.1.3.2). Catalysed by aspartate carbamoyltransferase catalytic subunit: pyrB (RDE2_21820).
Step 3: N-Carbamoyl-L-aspartate <=> (S)-Dihydroorotate. (S)-Dihydroorotate + H2O <=> N-Carbamoyl-L-aspartate (R01993, EC 3.5.2.3). Catalysed by dihydroorotase: pyrC (RDE2_21830).
Step 4: (S)-Dihydroorotate <=> Orotate. (S)-Dihydroorotate + Quinone <=> Orotate + Hydroquinone (R01868, EC 1.3.5.2). Catalysed by dihydroorotate dehydrogenase: pyrD (RDE2_22920).
Step 5: Orotate + 5-Phospho-alpha-D-ribose 1-diphosphate <=> Orotidine 5'-phosphate. Orotidine 5'-phosphate + Diphosphate <=> Orotate + 5-Phospho-alpha-D-ribose 1-diphosphate (R01870, EC 2.4.2.10). Catalysed by orotate phosphoribosyltransferase: pyrE (RDE2_39790).
Step 6: Orotidine 5'-phosphate => UMP. Orotidine 5'-phosphate <=> UMP + CO2 (R00965, EC 4.1.1.23). Catalysed by orotidine-5'-phosphate decarboxylase: pyrF (RDE2_21870).

[Deoxyribonucleotide biosynthesis, ADP/GDP/CDP/UDP => dATP/dGTP/dCTP/dUTP (module M00053, partly present)]
Step 1: ADP => dADP. dADP + Thioredoxin disulfide + H2O <=> Thioredoxin + ADP (R02017, EC 1.17.4.1). Catalysed by ribonucleoside-diphosphate reductase alpha chain: nrdE2, nrdA.
Step 2: dADP => dATP. ATP + dADP <=> ADP + dATP (R01137, EC 2.7.4.6). Catalysed by nucleoside-diphosphate kinase: ndk.
Step 3: New starting compound: GDP => dGDP. dGDP + Thioredoxin disulfide + H2O <=> GDP + Thioredoxin (R02019, EC 1.17.4.1). Catalysed by ribonucleoside-diphosphate reductase alpha chain: nrdE2, nrdA.
Step 4: dGDP => dGTP. ATP + dGDP <=> ADP + dGTP (R01857, EC 2.7.4.6). Catalysed by nucleoside-diphosphate kinase: ndk.
Step 5: New starting compound: CDP => dCDP. dCDP + Thioredoxin disulfide + H2O <=> Thioredoxin + CDP (R02024, EC 1.17.4.1). Catalysed by ribonucleoside-diphosphate reductase alpha chain: nrdE2, nrdA.
Step 6: dCDP <=> dCTP. ATP + dCDP <=> ADP + dCTP (R02326, EC 2.7.4.6). Catalysed by nucleoside-diphosphate kinase: ndk.
Step 7: New starting compound: UDP => dUDP. Reaction R02018 (nrdE2, nrdA), as in step 1 of module M00938.
Step 8: dUDP <=> dUTP. Reaction R02331 (ndk), as in step 2 of module M00938.

[Further reactions]
* (Z)-3-Ureidoacrylate peracid => (Z)-3-Peroxyaminoacrylate. (Z)-3-Ureidoacrylate peracid + H2O <=> (Z)-3-Peroxyaminoacrylate + Carbamate (R09947, EC 3.5.1.110). Catalysed by ureidoacrylate peracid hydrolase: RDE2_31050.
* Uracil => UMP. UMP + Diphosphate <=> Uracil + 5-Phospho-alpha-D-ribose 1-diphosphate (R00966, EC 2.4.2.9). Catalysed by uracil phosphoribosyltransferase: upp (RDE2_34140); pyrimidine operon attenuation protein / uracil phosphoribosyltransferase: pyrR (RDE2_21810).
* UMP => Uridine. UMP + H2O <=> Uridine + Orthophosphate (R00963, EC 3.1.3.5). Catalysed by 5'-nucleotidase: nagD (RDE2_25600); 5'/3'-nucleotidase: surE (RDE2_37610).
* Uridine <=> Uracil. Uridine + Orthophosphate <=> Uracil + alpha-D-Ribose 1-phosphate (R01876, EC 2.4.2.2). Catalysed by purine/pyrimidine-nucleoside phosphorylase: RDE2_24400.
* dUMP => dUDP. ATP + dUMP <=> ADP + dUDP (R02098, EC 2.7.4.9). Catalysed by dTMP kinase: tmk.
* dUMP => Deoxyuridine. dUMP + H2O <=> Deoxyuridine + Orthophosphate (R02102, EC 3.1.3.5). Catalysed by 5'-nucleotidase: nagD; 5'/3'-nucleotidase: surE.
* Deoxyuridine <=> Uracil. Deoxyuridine + Orthophosphate <=> Uracil + 2-Deoxy-D-ribose 1-phosphate (R02484, EC 2.4.2.4). Catalysed by thymidine phosphorylase: RDE2_34210.
* dTMP => Thymidine. dTMP + H2O <=> Thymidine + Orthophosphate (R01569, EC 3.1.3.5). Catalysed by 5'-nucleotidase: nagD; 5'/3'-nucleotidase: surE.
* Thymidine <=> Thymine + 2-Deoxy-D-ribose 1-phosphate. Thymidine + Orthophosphate <=> Thymine + 2-Deoxy-D-ribose 1-phosphate (R01570, EC 2.4.2.2, 2.4.2.4). Catalysed by thymidine phosphorylase: RDE2_34210; purine/pyrimidine-nucleoside phosphorylase: RDE2_24400.
* dTTP => dTMP. dTTP + H2O <=> dTMP + Diphosphate (R11323, EC 3.6.1.9, 3.6.1.-). Catalysed by nucleoside triphosphate diphosphatase: RDE2_11420; nucleoside triphosphate pyrophosphatase: RDE2_33770.
* Ureidoacrylate => Aminoacrylate + Carbamate. Ureidoacrylate + H2O <=> Aminoacrylate + Carbamate (R09980, EC 3.5.1.110). Catalysed by ureidoacrylate peracid hydrolase: RDE2_31050.
* UTP => UMP. UTP + H2O <=> UMP + Diphosphate (R00662, EC 3.6.1.9, 3.6.1.-). Catalysed by nucleoside triphosphate diphosphatase: RDE2_11420; nucleoside triphosphate pyrophosphatase: RDE2_33770.
* CTP => CMP. CTP + H2O <=> CMP + Diphosphate (R00515, EC 3.6.1.9, 3.6.1.-). Catalysed by nucleoside triphosphate diphosphatase: RDE2_11420; nucleoside triphosphate pyrophosphatase: RDE2_33770.
* Cytosine <=> Cytidine. Cytidine + Orthophosphate <=> Cytosine + alpha-D-Ribose 1-phosphate (R02296, EC 2.4.2.2). Catalysed by purine/pyrimidine-nucleoside phosphorylase: RDE2_24400.
* CMP => Cytidine. CMP + H2O <=> Cytidine + Orthophosphate (R00511, EC 3.1.3.5). Catalysed by 5'-nucleotidase: nagD; 5'/3'-nucleotidase: surE.
* CMP <=> CDP. ATP + CMP <=> ADP + CDP (R00512, EC 2.7.4.25). Catalysed by CMP/dCMP kinase: cmk (RDE2_27350).
* dCMP => Deoxycytidine. dCMP + H2O <=> Deoxycytidine + Orthophosphate (R01664, EC 3.1.3.5). Catalysed by 5'-nucleotidase: nagD; 5'/3'-nucleotidase: surE.
* dCMP <=> dCDP. ATP + dCMP <=> ADP + dCDP (R01665, EC 2.7.4.25). Catalysed by CMP/dCMP kinase: cmk.
* 2'-Deoxy-5-hydroxymethylcytidine-5'-diphosphate => 2'-Deoxy-5-hydroxymethylcytidine-5'-triphosphate. 2'-Deoxy-5-hydroxymethylcytidine-5'-diphosphate + ATP <=> 2'-Deoxy-5-hydroxymethylcytidine-5'-triphosphate + ADP (R00139, EC 2.7.4.6). Catalysed by nucleoside-diphosphate kinase: ndk.
* Deoxycytidine => Deoxyuridine. Deoxycytidine + H2O <=> Deoxyuridine + Ammonia (R02485, EC 3.5.4.5). Catalysed by cytidine deaminase: RDE2_34220.
* dCTP => dUTP. dCTP + H2O <=> dUTP + Ammonia (R02325, EC 3.5.4.13). Catalysed by dCTP deaminase: dcd (RDE2_41220).
* Cytidine => Uridine. Cytidine + H2O <=> Uridine + Ammonia (R01878, EC 3.5.4.5). Catalysed by cytidine deaminase: RDE2_34220.
* 3'-UMP => Uridine. 3'-UMP + H2O <=> Uridine + Orthophosphate (R01877, EC 3.1.3.6). Catalysed by 5'/3'-nucleotidase: surE.
* 3'-CMP => Cytidine. 3'-CMP + H2O <=> Cytidine + Orthophosphate (R02370, EC 3.1.3.6). Catalysed by 5'/3'-nucleotidase: surE.

[Modules complete in this genome]
* Pyrimidine ribonucleotide biosynthesis, UMP => UDP/UTP,CDP/CTP (M00052)
* Pyrimidine deoxyribonucleotide biosynthesis, UDP => dTTP (M00938)
